A KEGG organism pathway
Organism: Actinomyces sp. 432 (Prokaryotes > Bacteria > Actinomycetota > Actinomyces)
Projected from a reference pathway through KEGG orthologs, so not all of it need apply to this organism.
Only part of this genome's gene assignments is listed here.

## Reactions
Apo-[acyl-carrier protein] => Acyl-carrier protein. CoA + Apo-[acyl-carrier protein] <=> Adenosine 3',5'-bisphosphate + Acyl-carrier protein (R01625, EC 2.7.8.7). Catalysed by holo-[acyl-carrier protein] synthase: CWT12_05685.

Name of this pathway: Mycolic acid biosynthesis - Actinomyces sp. 432
KEGG pathway actz00074
Class: Metabolism > Lipid metabolism

Mycolic acids are alpha-alkyl, beta-hydroxy long-chain fatty acids, which are essential components of the cell walls of mycobacteria and related bacteria such as Nocardia and Rhodococcus. The structures of mycolic acids are composed of a meromycolic chain and an alpha-branch. Functional groups and carbon chain lengths vary depending on the genus, species and strain levels of bacteria. Corynebacteria also synthesize mycolic acids, called corynomycolic acids, which are shorter and less modified than mycobacterial mycolic acids. In mycobacteria, the biosynthetic pathway starts with de novo synthesis and elongation of fatty acids by FAS I and FAS II, respectively. FAS II products undergo further elongation, desaturation and modification to produce meromycolic acids, while carboxylation of very-long-chain acyl-CoA further elongated by FAS I yields carboxyacyl-CoA (alpha-branch). Mycolic beta-ketoester formed by condensation of the activated meromycolic chain and the carboxylated acyl chain, upon reduction, leads to the mature mycolate, TMM (trehalose monomycolate). Mycolyltransferase (Ag85) then catalyzes the transfer of a mycolate from TMM to the cell wall arabinogalactan and to other TMMs to form mAGP and TDM (trehalose dimycolate), respectively.
